Folate biosynthesis in an organism or community that the file does not name
Subsystem of bin25.mdl (vicru93/Community-scale-metabolic-modelling-in-AD), a genome-scale metabolic model of an organism or community that the file does not name. It holds 10 reactions and 11 genes.
The model file names no subsystems; reactions are grouped by the subsystem or pathway that their identifiers have in BiGG, VMH, KEGG or MetaCyc, so a group may be only a fragment of its pathway.

- ATP + 6-hydroxymethyl dihydropterin → AMP + H+ + 2-Amino-4-hydroxy-6-hydroxymethyl-7-8-dihydropteridinediphosphate in the cytosol. ATP:2-amino-4-hydroxy-6-hydroxymethyl-7,8-dihydropteridine 6'-pyrophosphotransferase (EC 2.7.6.3), encoded by bin25_SPAdes_re-assembly_contigs.fa_assembly.RAST.CDS.2033 and bin25_SPAdes_re-assembly_contigs.fa_assembly.RAST.CDS.2033_mRNA.
- ABEE + 2-Amino-4-hydroxy-6-hydroxymethyl-7-8-dihydropteridinediphosphate → PPi + H+ + Dihydropteroate in the cytosol. 2-amino-4-hydroxy-6-hydroxymethyl-7,8-dihydropteridine-diphosphate:4-aminobenzoate 2-amino-4-hydroxydihydropteridine-6-methenyltransferase (EC 2.5.1.15), encoded by (bin25_SPAdes_re-assembly_contigs.fa_assembly.RAST.CDS.1315 and bin25_SPAdes_re-assembly_contigs.fa_assembly.RAST.CDS.1315_mRNA) or (bin25_SPAdes_re-assembly_contigs.fa_assembly.RAST.CDS.2033 and bin25_SPAdes_re-assembly_contigs.fa_assembly.RAST.CDS.2033_mRNA).
- ABEE + 6-hydroxymethyl dihydropterin ⇌ H2O + Dihydropteroate in the cytosol. 2-amino-4-hydroxy-6-hydroxymethyl-7,8-dihydropteridine:4-aminobenzoate 2-amino-4-hydroxydihydropteridine-6-methenyltransferase (EC 2.5.1.15), encoded by (bin25_SPAdes_re-assembly_contigs.fa_assembly.RAST.CDS.1315 and bin25_SPAdes_re-assembly_contigs.fa_assembly.RAST.CDS.1315_mRNA) or (bin25_SPAdes_re-assembly_contigs.fa_assembly.RAST.CDS.2033 and bin25_SPAdes_re-assembly_contigs.fa_assembly.RAST.CDS.2033_mRNA).
- ATP + L-Glutamate + Dihydropteroate → ADP + Phosphate + H+ + Dihydrofolate in the cytosol. 7,8-dihydropteroate:L-glutamate ligase (ADP-forming) (EC 6.3.2.12, 6.3.2.17), encoded by bin25_SPAdes_re-assembly_contigs.fa_assembly.RAST.CDS.1752.
- H2O + GTP → Formamidopyrimidine nucleoside triphosphate in the cytosol. GTP 8,9-hydrolase (EC 3.5.4.16), encoded by bin25_SPAdes_re-assembly_contigs.fa_assembly.RAST.CDS.209.
- H2O + Formamidopyrimidine nucleoside triphosphate ⇌ Formate + H+ + 2,5-Diaminopyrimidine nucleoside triphosphate in the cytosol. formamidopyrimidine nucleoside triphosphate amidohydrolase (EC 3.5.4.16), encoded by bin25_SPAdes_re-assembly_contigs.fa_assembly.RAST.CDS.209.
- 2,5-Diaminopyrimidine nucleoside triphosphate ⇌ 2,5-Diamino-6-(5'-triphosphoryl-3',4'-trihydroxy-2'-oxopentyl)- amino-4-oxopyrimidine in the cytosol. 2,5-Diaminopyrimidine nucleoside triphosphate mutase (EC 3.5.4.16), encoded by bin25_SPAdes_re-assembly_contigs.fa_assembly.RAST.CDS.209.
- 2,5-Diamino-6-(5'-triphosphoryl-3',4'-trihydroxy-2'-oxopentyl)- amino-4-oxopyrimidine → H2O + 7,8-Dihydroneopterin 3'-triphosphate in the cytosol. 2-Amino-4-hydroxy-6-(erythro-1,2,3-trihydroxypropyl) dihydropteridine triphosphate hydrolase (EC 3.5.4.16), encoded by bin25_SPAdes_re-assembly_contigs.fa_assembly.RAST.CDS.209 or bin25_SPAdes_re-assembly_contigs.fa_assembly.RAST.CDS.317.
- 3 H2O + 7,8-Dihydroneopterin 3'-triphosphate → 3 Phosphate + 3 H+ + Dihydroneopterin in the cytosol. 2-Amino-4-hydroxy-6-(erythro-1,2,3-trihydroxypropyl) dihydropteridine triphosphate phosphohydrolase (alkaline optimum) (EC 3.1.3.1), encoded by (bin25_SPAdes_re-assembly_contigs.fa_assembly.RAST.CDS.2307 and bin25_SPAdes_re-assembly_contigs.fa_assembly.RAST.CDS.2307_mRNA) or (bin25_SPAdes_re-assembly_contigs.fa_assembly.RAST.CDS.1316_mRNA and bin25_SPAdes_re-assembly_contigs.fa_assembly.RAST.CDS.1316).
- ATP + L-Glutamate + Tetrahydrofolate → ADP + Phosphate + H+ + THF-L-glutamate in the cytosol. Tetrahydrofolate:L-glutamate gamma-ligase (ADP-forming) (EC 6.3.2.17), encoded by bin25_SPAdes_re-assembly_contigs.fa_assembly.RAST.CDS.1752.

Genes: bin25_SPAdes_re-assembly_contigs.fa_assembly.RAST.CDS.1315, bin25_SPAdes_re-assembly_contigs.fa_assembly.RAST.CDS.1315_mRNA, bin25_SPAdes_re-assembly_contigs.fa_assembly.RAST.CDS.2033, bin25_SPAdes_re-assembly_contigs.fa_assembly.RAST.CDS.2033_mRNA, bin25_SPAdes_re-assembly_contigs.fa_assembly.RAST.CDS.209, bin25_SPAdes_re-assembly_contigs.fa_assembly.RAST.CDS.317, bin25_SPAdes_re-assembly_contigs.fa_assembly.RAST.CDS.2307, bin25_SPAdes_re-assembly_contigs.fa_assembly.RAST.CDS.2307_mRNA, bin25_SPAdes_re-assembly_contigs.fa_assembly.RAST.CDS.1316_mRNA, bin25_SPAdes_re-assembly_contigs.fa_assembly.RAST.CDS.1316, bin25_SPAdes_re-assembly_contigs.fa_assembly.RAST.CDS.1752